# Protein export - Salmonella enterica subsp. enterica serovar Enteritidis EC20090135
KEGG pathway sena03060
Organism: Salmonella enterica subsp. enterica serovar Enteritidis EC20090135 (Prokaryotes > Bacteria > Enterobacteria > Salmonella)
Derived from the reference map by orthology, which does not show that the pathway is active here.
Class: Genetic Information Processing > Folding, sorting and degradation

Genes
- secY (AU38_16575): preprotein translocase subunit SecY [K03076]
- secE (AU38_20355): preprotein translocase subunit SecE [K03073]
- secG (AU38_15925): preprotein translocase subunit SecG [K03075]
- secD (AU38_01985): preprotein translocase subunit SecD [K03072]
- AU38_01990: preprotein translocase subunit SecF [K03074]
- yajC (AU38_01980): preprotein translocase subunit YajC [K03210]
- AU38_18675: membrane protein insertase YidC [K03217]
- secA (AU38_00680): preprotein translocase subunit SecA [K03070; EC 7.4.2.8]
- AU38_17995: preprotein translocase subunit SecB [K03071]
- AU38_00675: SecA regulator SecM [K13301]
- AU38_13175: signal recognition particle [K03106; EC 3.6.5.4]
- ffs (AU38_23245): signal recognition particle sRNA small type [K01983]
- AU38_17320: signal recognition particle-docking protein FtsY [K03110]
- AU38_19480: preprotein translocase subunit TatA [K03116]
- AU38_19485: preprotein translocase [K03117]
- AU38_19490: twin-arginine protein translocation system subunit TatC [K03118]
- tatE (AU38_03075): preprotein translocase subunit SecE [K03425]
- AU38_12975: S26 family signal peptidase [K03100; EC 3.4.21.89]
- lspA (AU38_00230): lipoprotein signal peptidase [K03101; EC 3.4.23.36]
